Glycolysis/gluconeogenesis in Enterococcus casseliflavus EC30
Subsystem of AGORA2 Enterococcus casseliflavus EC30, a genome-scale metabolic model of Enterococcus casseliflavus EC30, version 2.01. It holds 31 reactions and 54 genes.

reaction | equation | compartment | EC | gene rule | PMID
6-phospho-beta-glucosidase | Water + Salicin 6-phosphate → 2-(Hydroxymethyl)phenol + D-Glucose 6-phosphate | cytosol | 3.2.1.86 | EGAG_RS02255 or EGAG_RS00355 or EGAG_RS10575 or EGAG_RS03410 or EGAG_RS15345 or EGAG_RS06015 or EGAG_RS01035 or EGAG_RS02895 or EGAG_RS08495 or EGAG_RS06415 or EGAG_RS00920 or EGAG_RS00840 or EGAG_RS06470 or EGAG_RS14350 or EGAG_RS00975 or EGAG_RS10595 or EGAG_RS03405 or EGAG_RS01030 or EGAG_RS09805 or EGAG_RS02705 | -
alpha-D-Glucose 6-phosphate ketol-isomerase | D-Glucose 6-phosphate ⇌ beta-D-glucose 6-phosphate | cytosol | 5.3.1.9 | EGAG_RS12090 | -
beta-D-Glucose 6-phosphate ketol-isomerase | beta-D-glucose 6-phosphate ⇌ D-Fructose 6-phosphate | cytosol | 5.3.1.9 | EGAG_RS12090 | -
Phosphofructokinase | ATP + D-Fructose 6-phosphate → ADP + D-Fructose 1,6-bisphosphate + proton | cytosol | 2.7.1.11 | EGAG_RS12165 | -
Fructose-Bisphosphate Aldolase | D-Fructose 1,6-bisphosphate ⇌ Dihydroxyacetone phosphate + Glyceraldehyde 3-phosphate | cytosol | 4.1.2.13 | EGAG_RS10265 or EGAG_RS09400 or EGAG_RS01645 | -
Triose-Phosphate Isomerase | Dihydroxyacetone phosphate ⇌ Glyceraldehyde 3-phosphate | cytosol | 5.3.1.1 | EGAG_RS11350 or EGAG_RS09395 | -
Glyceraldehyde-3-Phosphate Dehydrogenase | Glyceraldehyde 3-phosphate + Nicotinamide adenine dinucleotide + hydrogenphosphate ⇌ 3-Phospho-D-glyceroyl phosphate + proton + Nicotinamide adenine dinucleotide - reduced | cytosol | 1.2.1.12, 1.2.1.59 | EGAG_RS05130 or EGAG_RS11340 | -
Phosphoglycerate Kinase | 3-Phospho-D-glycerate + ATP ⇌ 3-Phospho-D-glyceroyl phosphate + ADP | cytosol | 2.7.2.3 | EGAG_RS11345 | -
Fructose-Bisphosphatase | D-Fructose 1,6-bisphosphate + Water → D-Fructose 6-phosphate + hydrogenphosphate | cytosol | 3.1.3.11 | EGAG_RS06120 | -
Glucose-6-Phosphate Isomerase | D-Glucose 6-phosphate ⇌ D-Fructose 6-phosphate | cytosol | 5.3.1.9 | EGAG_RS12090 | -
phosphoglucomutase | beta D-Glucose 1-phosphate ⇌ beta-D-glucose 6-phosphate | cytosol | 5.4.2.2 | EGAG_RS10225 or EGAG_RS05890 | -
Phosphoglucomutase | D-Glucose 1-phosphate ⇌ D-Glucose 6-phosphate | cytosol | 5.4.2.2, 5.4.2.5, 5.4.2.8 | EGAG_RS03430 | -
Salicin 6 phosphate glucohydrolase | Water + Salicin 6-phosphate → 2-(Hydroxymethyl)phenol + beta-D-glucose 6-phosphate | cytosol | 3.2.1.86 | EGAG_RS02255 or EGAG_RS00355 or EGAG_RS10575 or EGAG_RS03410 or EGAG_RS06015 or EGAG_RS01035 or EGAG_RS15345 or EGAG_RS02895 or EGAG_RS08495 or EGAG_RS06415 or EGAG_RS00920 or EGAG_RS00840 or EGAG_RS06470 or EGAG_RS14350 or EGAG_RS00975 or EGAG_RS10595 or EGAG_RS03405 or EGAG_RS01030 or EGAG_RS09805 or EGAG_RS02705 | -
Arbutin 6-phosphate glucohydrolase | Arbutin 6-phosphate + Water → D-Glucose 6-phosphate + Hydroquinone | cytosol | 3.2.1.86 | EGAG_RS06470 or EGAG_RS14350 or EGAG_RS00975 or EGAG_RS06415 or EGAG_RS00920 or EGAG_RS00840 or EGAG_RS02895 or EGAG_RS08495 or EGAG_RS02705 or EGAG_RS01030 or EGAG_RS09805 or EGAG_RS10595 or EGAG_RS03405 or EGAG_RS00355 or EGAG_RS02255 or EGAG_RS10575 or EGAG_RS03410 or EGAG_RS06015 or EGAG_RS15345 or EGAG_RS01035 | -
Arbutin 6-phosphate glucohydrolase | Arbutin 6-phosphate + Water → beta-D-glucose 6-phosphate + Hydroquinone | cytosol | 3.2.1.86 | EGAG_RS03410 or EGAG_RS10575 or EGAG_RS06015 or EGAG_RS15345 or EGAG_RS01035 or EGAG_RS00355 or EGAG_RS02255 or EGAG_RS02705 or EGAG_RS01030 or EGAG_RS09805 or EGAG_RS10595 or EGAG_RS03405 or EGAG_RS14350 or EGAG_RS06470 or EGAG_RS00975 or EGAG_RS00920 or EGAG_RS06415 or EGAG_RS00840 or EGAG_RS02895 or EGAG_RS08495 | -
Acetyl Coenzyme A Synthetase | Acetate + ATP + Coenzyme A → Acetyl-CoA + AMP + Diphosphate | cytosol | 6.2.1.1 | - | -
pyruvate dehydrogenase (dihydrolipoamide) reversible | S-Acetyldihydrolipoamide + Coenzyme A ⇌ Acetyl-CoA + dihydrolipoamide | cytosol | 2.3.1.12 | EGAG_RS09920 or EGAG_RS14215 | -
pyruvate dehydrogenase (dihydrolipoamide dehydrogenase) | dihydrolipoamide + Nicotinamide adenine dinucleotide → proton + lipoamide + Nicotinamide adenine dinucleotide - reduced | cytosol | 1.8.1.4 | EGAG_RS09925 or EGAG_RS14220 | -
alcohol dehydrogenase (ethanol) | Ethanol + Nicotinamide adenine dinucleotide ⇌ Acetaldehyde + proton + Nicotinamide adenine dinucleotide - reduced | cytosol | 1.1.1.1, 1.1.1.71 | EGAG_RS14045 or EGAG_RS10975 or EGAG_RS11925 | -
6-phospho-beta-glucosidase | 6-Phospho-beta-D-glucosyl-(1,4)-D-glucose + Water → D-Glucose 6-phosphate + D-glucose | cytosol | 3.2.1.86 | EGAG_RS03405 or EGAG_RS10595 or EGAG_RS02705 or EGAG_RS01030 or EGAG_RS09805 or EGAG_RS00840 or EGAG_RS00920 or EGAG_RS06415 or EGAG_RS02895 or EGAG_RS08495 or EGAG_RS00975 or EGAG_RS14350 or EGAG_RS06470 or EGAG_RS15345 or EGAG_RS01035 or EGAG_RS06015 or EGAG_RS10575 or EGAG_RS03410 or EGAG_RS02255 or EGAG_RS00355 | -
aldose 1-epimerase (glucose), reversible | beta D-glucose ⇌ D-glucose | cytosol | 5.1.3.3 | EGAG_RS11785 | -
Hexokinase (D-Glucose:ATP) | ATP + D-glucose → ADP + D-Glucose 6-phosphate + proton | cytosol | 2.7.1.1, 2.7.1.2 | EGAG_RS12660 | -
Enolase | D-Glycerate 2-phosphate ⇌ Water + Phosphoenolpyruvate | cytosol | 4.2.1.11 | EGAG_RS11355 | -
Pyruvate Kinase | ADP + proton + Phosphoenolpyruvate → ATP + Pyruvate | cytosol | 2.7.1.40 | EGAG_RS12170 | -
L-Lactate Dehydrogenase | L-lactate + Nicotinamide adenine dinucleotide ⇌ proton + Nicotinamide adenine dinucleotide - reduced + Pyruvate | cytosol | 1.1.1.27 | EGAG_RS00730 or EGAG_RS15625 | -
Pyruvate,phosphate dikinase. | ATP + hydrogenphosphate + Pyruvate → AMP + proton + Phosphoenolpyruvate + Diphosphate | cytosol | 2.7.9.1 | EGAG_RS06135 | -
fructose-1-phosphate kinase | ATP + D-Fructose 1-phosphate → ADP + D-Fructose 1,6-bisphosphate + proton | cytosol | 2.7.1.56 | EGAG_RS04120 and EGAG_RS07665 | -
glucose-1-phosphate adenylyltransferase | ATP + D-Glucose 1-phosphate + proton → ADP alpha-D-glucoside(2-) + Diphosphate | cytosol | 2.7.7.27 | EGAG_RS13325 and EGAG_RS13320 | -
ATPD-glucose 6-phosphotransferase | ATP + beta D-glucose → ADP + beta-D-glucose 6-phosphate + proton | cytosol | 2.7.1.1 | EGAG_RS12660 | -
Phosphofructokinase | ATP + D-Tagatose 6-phosphate → ADP + proton + D-Tagatose 1,6-biphosphate | cytosol | 2.7.1.11 | (EGAG_RS07665 and EGAG_RS04120) or EGAG_RS12165 | -
Phosphoglycerate Mutase | D-Glycerate 2-phosphate ⇌ 3-Phospho-D-glycerate | cytosol | 5.4.2.1, 5.4.2.11, 5.4.2.12 | EGAG_RS06870 or EGAG_RS14440 | -